Pentose phosphate pathway - Listeria monocytogenes FSL R2-561
KEGG pathway lmg00030
Organism: Listeria monocytogenes FSL R2-561 (Prokaryotes > Bacteria > Bacilli > Listeria)
Derived from the reference map by orthology, which does not show that the pathway is active here.
Class: Metabolism > Carbohydrate metabolism

[Pentose phosphate pathway (Pentose phosphate cycle) (module M00004, complete in this genome)]
1) beta-D-Glucose 6-phosphate => D-Glucono-1,5-lactone 6-phosphate. beta-D-Glucose 6-phosphate + NADP+ <=> D-Glucono-1,5-lactone 6-phosphate + NADPH + H+ (R02736, EC 1.1.1.363, 1.1.1.49). Catalysed by glucose-6-phosphate 1-dehydrogenase: LMKG_00350. Alternatively: beta-D-Glucose 6-phosphate + NAD+ <=> D-Glucono-1,5-lactone 6-phosphate + NADH + H+ (R10907, EC 1.1.1.363). Catalysed by glucose-6-phosphate 1-dehydrogenase: LMKG_00350.
2) D-Glucono-1,5-lactone 6-phosphate => 6-Phospho-D-gluconate. D-Glucono-1,5-lactone 6-phosphate + H2O <=> 6-Phospho-D-gluconate (R02035, EC 3.1.1.31). Catalysed by 6-phosphogluconolactonase: LMKG_01337.
3) 6-Phospho-D-gluconate => D-Ribulose 5-phosphate. 6-Phospho-D-gluconate + NADP+ <=> D-Ribulose 5-phosphate + CO2 + NADPH + H+ (R01528, EC 1.1.1.44). Catalysed by 6-phosphogluconate dehydrogenase: LMKG_00840. Alternatively: 6-Phospho-D-gluconate + NAD+ <=> D-Ribulose 5-phosphate + CO2 + NADH + H+ (R10221, EC 1.1.1.343). Catalysed by 6-phosphogluconate dehydrogenase: LMKG_00840.
4) D-Ribulose 5-phosphate <=> D-Xylulose 5-phosphate (R01529, EC 5.1.3.1). Catalysed by ribulose-phosphate 3-epimerase: LMKG_01142, LMKG_00520, LMKG_02998, LMKG_02996, LMKG_01400, LMKG_01393.
5) From the product of step 3: D-Ribulose 5-phosphate <=> D-Ribose 5-phosphate. D-Ribose 5-phosphate <=> D-Ribulose 5-phosphate (R01056, EC 5.3.1.6). Catalysed by ribose 5-phosphate isomerase A: LMKG_01949; ribose 5-phosphate isomerase B: LMKG_01141, LMKG_01569, LMKG_02995, LMKG_02982, LMKG_01401.
6) D-Ribose 5-phosphate + D-Xylulose 5-phosphate <=> Sedoheptulose 7-phosphate + D-Glyceraldehyde 3-phosphate. Sedoheptulose 7-phosphate + D-Glyceraldehyde 3-phosphate <=> D-Ribose 5-phosphate + D-Xylulose 5-phosphate (R01641, EC 2.2.1.1). Catalysed by transketolase: LMKG_01892, LMKG_01891, LMKG_01572, LMKG_02997, LMKG_00914.
7) Sedoheptulose 7-phosphate + D-Glyceraldehyde 3-phosphate <=> D-Erythrose 4-phosphate + D-Fructose 6-phosphate (R08575, EC 2.2.1.2). Catalysed by transaldolase: LMKG_02095, LMKG_01571.
8) D-Erythrose 4-phosphate + D-Xylulose 5-phosphate <=> D-Fructose 6-phosphate + D-Glyceraldehyde 3-phosphate. D-Fructose 6-phosphate + D-Glyceraldehyde 3-phosphate <=> D-Erythrose 4-phosphate + D-Xylulose 5-phosphate (R01067, EC 2.2.1.1). Catalysed by transketolase: LMKG_01892, LMKG_01891, LMKG_01572, LMKG_02997, LMKG_00914.
9) D-Fructose 6-phosphate <=> alpha-D-Glucose 6-phosphate. alpha-D-Glucose 6-phosphate <=> D-Fructose 6-phosphate (R13199, EC 5.3.1.9). Catalysed by glucose-6-phosphate isomerase: LMKG_03048.
10) alpha-D-Glucose 6-phosphate <=> beta-D-Glucose 6-phosphate (R02739, EC 5.3.1.9). Catalysed by glucose-6-phosphate isomerase: LMKG_03048.

[Formaldehyde assimilation, ribulose monophosphate pathway (module M00345, partly present)]
1) D-Ribulose 5-phosphate + Formaldehyde <=> D-arabino-Hex-3-ulose 6-phosphate. Reaction R05338. No gene is listed for this step.
2) D-arabino-Hex-3-ulose 6-phosphate <=> D-Fructose 6-phosphate. Reaction R05339. No gene is listed for this step.
3) D-Fructose 6-phosphate => D-Fructose 1,6-bisphosphate. ATP + D-Fructose 6-phosphate <=> ADP + D-Fructose 1,6-bisphosphate (R00756, EC 2.7.1.11). Catalysed by 6-phosphofructokinase 1: LMKG_00637.
4) D-Fructose 1,6-bisphosphate <=> D-Glyceraldehyde 3-phosphate. D-Fructose 1,6-bisphosphate <=> Glycerone phosphate + D-Glyceraldehyde 3-phosphate (R01068, EC 4.1.2.13). Catalysed by fructose-bisphosphate aldolase, class II: LMKG_01554, LMKG_00182, LMKG_00181.

[Further reactions]
  2-Dehydro-3-deoxy-6-phospho-D-gluconate <=> D-Glyceraldehyde 3-phosphate + Pyruvate (R05605, EC 4.1.2.14). Catalysed by 2-dehydro-3-deoxyphosphogluconate aldolase / (4S)-4-hydroxy-2-oxoglutarate aldolase: LMKG_00360.
  D-Ribose 5-phosphate <=> 5-Phospho-alpha-D-ribose 1-diphosphate. ATP + D-Ribose 5-phosphate <=> AMP + 5-Phospho-alpha-D-ribose 1-diphosphate (R01049, EC 2.7.6.1). Catalysed by ribose-phosphate pyrophosphokinase: LMKG_02776, LMKG_01389.
  D-Fructose 1,6-bisphosphate => D-Fructose 6-phosphate. D-Fructose 1,6-bisphosphate + H2O <=> D-Fructose 6-phosphate + Orthophosphate (R00762, EC 3.1.3.11). Catalysed by fructose-1,6-bisphosphatase III: LMKG_02469.
  alpha-D-Glucose 6-phosphate <=> beta-D-Fructose 6-phosphate (R02740, EC 5.3.1.9). Catalysed by glucose-6-phosphate isomerase: LMKG_03048.
  D-Gluconic acid => 6-Phospho-D-gluconate. ATP + D-Gluconic acid <=> ADP + 6-Phospho-D-gluconate (R01737, EC 2.7.1.12). Catalysed by gluconokinase: LMKG_02126.
  alpha-D-Ribose 1-phosphate <=> D-Ribose 5-phosphate (R01057, EC 5.4.2.2, 5.4.2.7). Catalysed by phosphoglucomutase: LMKG_02563; phosphopentomutase: LMKG_00376.
  2-Deoxy-D-ribose 1-phosphate <=> 2-Deoxy-D-ribose 5-phosphate (R02749, EC 5.4.2.7). Catalysed by phosphopentomutase: LMKG_00376.
  2-Deoxy-D-ribose 5-phosphate <=> D-Glyceraldehyde 3-phosphate. 2-Deoxy-D-ribose 5-phosphate <=> D-Glyceraldehyde 3-phosphate + Acetaldehyde (R01066, EC 4.1.2.4). Catalysed by deoxyribose-phosphate aldolase: LMKG_00332.

[Modules complete in this genome]
  Pentose phosphate pathway (Pentose phosphate cycle) (M00004)
  PRPP biosynthesis, ribose-5P => PRPP (M00005)
  Pentose phosphate pathway, oxidative phase, glucose-6P => ribulose-5P (M00006)
  Pentose phosphate pathway, non-oxidative phase, fructose-6P => ribose-5P (M00007)
